AGORA2 Clostridioides difficile M120: Galactose metabolism
Organism: Clostridioides difficile M120
9 reactions and 19 genes.

1. 2-dehydro-3-deoxy-6-phosphogalactonate aldolase, EC 4.1.2.21
   2-Dehydro-3-deoxy-D-galactonate 6-phosphate <=> Glyceraldehyde 3-phosphate + Pyruvate  (cytosol)
   Genes: WP_022615216.1 or CDIFFM120_RS08025

2. Tagatose-bisphosphate aldolase, EC 4.1.2.40
   D-Tagatose 1,6-biphosphate <=> Dihydroxyacetone phosphate + Glyceraldehyde 3-phosphate  (cytosol)
   Genes: CDIFFM120_RS16200 or CDIFFM120_RS18030

3. Galactokinase, EC 2.7.1.6
   ATP + D-Galactose => ADP + D-galactopyranose 1-phosphate + proton  (cytosol)

4. Galactose-1-Phosphate Uridylyltransferase, EC 2.7.7.10, 2.7.7.64
   D-galactopyranose 1-phosphate + proton + UTP <=> Diphosphate + UDP-D-galactose(2-)  (cytosol)
   Genes: CDIFFM120_RS07440 or WP_003419573.1

5. UDPglucose 4-Epimerase, EC 5.1.3.2
   UDPglucose <=> UDP-D-galactose(2-)  (cytosol)
   Genes: CDIFFM120_RS14625

6. UTP-Glucose-1-Phosphate Uridylyltransferase, EC 2.7.7.9
   D-Glucose 1-phosphate + proton + UTP <=> Diphosphate + UDPglucose  (cytosol)
   Genes: WP_009906523.1 or CDIFFM120_RS14630 or WP_009906073.1 or CDIFFM120_RS18235

7. Galactitol-1-phosphate dehydrogenase, EC 1.1.1.251
   Galactitol 1-phosphate + Nicotinamide adenine dinucleotide <=> proton + Nicotinamide adenine dinucleotide - reduced + D-Tagatose 6-phosphate  (cytosol)
   Genes: (CDIFFM120_RS12575 or CDIFFM120_RS12385 or WP_003417828.1 or WP_003423123.1 or WP_009905843.1 or CDIFFM120_RS12580 or CDIFFM120_RS03520) or (CDIFFM120_RS12385 or CDIFFM120_RS12575 or WP_003417828.1 or WP_003423123.1 or WP_009905843.1 or CDIFFM120_RS12580 or CDIFFM120_RS03520)

8. galactitol-1-phosphate:NAD+ oxidoreductase
   Galactitol 1-phosphate + Nicotinamide adenine dinucleotide <=> L-Tagatose 6-phosphate + Nicotinamide adenine dinucleotide - reduced  (cytosol)
   Genes: CDIFFM120_RS03520 or WP_009905843.1 or CDIFFM120_RS12580 or WP_003417828.1 or WP_003423123.1 or CDIFFM120_RS12385 or CDIFFM120_RS12575

9. 1,4-Lactone hydroxyacylhydrolase
   1,4-Lactone + Water <=> 4-Hydroxyacid + proton  (cytosol)
   Genes: WP_003421426.1

Genes: WP_022615216.1, CDIFFM120_RS08025, CDIFFM120_RS07440, WP_003419573.1, WP_009906523.1, CDIFFM120_RS14630, WP_009906073.1, CDIFFM120_RS18235, CDIFFM120_RS12575, CDIFFM120_RS12385, WP_003417828.1, WP_003423123.1, WP_009905843.1, CDIFFM120_RS12580, CDIFFM120_RS03520, WP_003421426.1, CDIFFM120_RS16200, CDIFFM120_RS18030, CDIFFM120_RS14625